One subsystem of NausubeliERTm6 (maureencarey/paradigm), a genome-scale metabolic model of an organism or community that the file does not name: 1 reaction.
The model file names no subsystems; reactions are grouped by the subsystem or pathway that their identifiers have in BiGG, VMH, KEGG or MetaCyc, so a group may be only a fragment of its pathway.

Boundary reactions, cytosol, leaves the system: biomass.

Subsystem: Intracellular demand